One subsystem of Path2Models BMID000000140521, a genome-scale metabolic model of Tepidanaerobacter acetatoxydans (strain DSM 21804 / JCM 16047 / Re1): 1 reaction and 5 genes.
The model assigns no subsystems; reactions are grouped by the KEGG pathway of their KEGG reaction, so a group may be only a fragment of its pathway. Arrows are two-way because the pipeline did not curate directions.

- sedoheptulose 7-phosphate(2-) + 1-deoxy-1-imino-D-erythrose 4-phosphate ⇌ 3-amino-3-deoxy-D-fructose 6-phosphate + D-ribose 5-phosphate in the intracellular. sedoheptulose-7-phosphate:D-glyceraldehyde-3-phosphate glycolaldehydetransferase (EC 2.2.1.-, 2.2.1.1), encoded by TepRe1_1669 or TepRe1_1670 or TepRe1_1955 or TepRe1_2091 or TepRe1_2092.

Subsystem: Biosynthesis of ansamycins